A KEGG organism pathway
Organism: Helicobacter pylori B8 (Prokaryotes > Bacteria > Campylobacterota > Helicobacter)
Genes are placed on KEGG's reference pathway by orthology. The organism may not use every step.

Genes
  rfe (HPB8_1638): undecaprenyl-phosphate alpha-N-acetylglucosaminyltransferase [K02851; EC 2.7.8.33, 2.7.8.35]

The pathway described above: O-Antigen repeat unit biosynthesis - Helicobacter pylori B8
KEGG pathway hpl00542
Class: Metabolism > Glycan biosynthesis and metabolism
